Path2Models BMID000000142282: Aflatoxin biosynthesis
Organism: Streptococcus thermophilus (strain ND03)
1 reaction and 4 genes.
The model assigns no subsystems; reactions are grouped by the KEGG pathway of their KEGG reaction, so a group may be only a fragment of its pathway. Arrows are two-way because the pipeline did not curate directions.

1. Acetyl-CoA:carbon-dioxide ligase (ADP-forming) (MNXR358_i), EC 6.4.1.2
   H(+) + malonyl-CoA(5-) + ADP + phosphate ⇌ acetyl-CoA(4-) + ATP + bicarbonate  (intracellular)
   Genes: STND_0380 or STND_0382 or STND_0383 or STND_0384

Genes: STND_0380, STND_0382, STND_0383, STND_0384